AGORA2 Enterococcus faecium ATCC 8459: Glutamate metabolism
Organism: Enterococcus faecium ATCC 8459
7 reactions and 9 genes.

1. D-Glutamate hydro-lyase (cyclizing)
   D-Glutamate ⇌ 5-Oxo-D-proline + Water  (cytosol)
   Genes: WP_002295212.1 or I581_RS07245

2. glutamate racemase, EC 5.1.1.3
   D-Glutamate ⇌ L-glutamate  (cytosol)
   Genes: 1158600.4.2256.peg

3. L-Alanine Transaminase, EC 2.6.1.2
   2-Oxoglutarate + L-alanine ⇌ L-glutamate + Pyruvate  (cytosol)
   Genes: 1158600.4.2132.peg

4. ATP:L-glutamate 1-phosphotransferase
   ATP + L-glutamate + proton ⇌ ADP + L-Glutamyl 1-phosphate  (cytosol)
   Genes: E6A31_RS09165 or I581_RS08980

5. Glutamine Synthetase, EC 6.3.1.2
   ATP + L-glutamate + Ammonium → ADP + L-glutamine + proton + hydrogenphosphate  (cytosol)
   Genes: 1158600.4.1436_18.peg

6. glutaminase, EC 1.4.1.13, 1.4.7.1, 3.5.1.2, 3.5.1.38, 4.3.3.6, 6.3.4.2, 6.3.5.2, 6.3.5.4, 6.3.5.5
   L-glutamine + Water → L-glutamate + Ammonium  (cytosol)
   Genes: 1158600.4.2674.peg

7. glutamate dehydrogenase (NADP), EC 1.4.1.4
   L-glutamate + Water + Nicotinamide adenine dinucleotide phosphate ⇌ 2-Oxoglutarate + proton + Nicotinamide adenine dinucleotide phosphate - reduced + Ammonium  (cytosol)
   Genes: 1158600.4.925_8.peg

Genes: 1158600.4.2132.peg, E6A31_RS09165, I581_RS08980, 1158600.4.1436_18.peg, 1158600.4.925_8.peg, WP_002295212.1, I581_RS07245, 1158600.4.2674.peg, 1158600.4.2256.peg